One subsystem of AGORA2 Bacillus atrophaeus Detrick 1, a genome-scale metabolic model of Bacillus atrophaeus Detrick 1, version 2.01: 15 reactions and 30 genes.

1. Phosphoacetylglucosamine Mutase, EC 5.4.2.3
   N-acetyl-D-glucosamine 6-phosphate(2-) <-> N-Acetyl-D-glucosamine 1-phosphate  (cytosol)
   Genes: BATRDET1_RS11265 or WP_003325569.1
   MetaNetX MNXR95250

2. UDP-N-Acetylglucosamine Diphosphorylase, EC 2.7.7.23
   N-Acetyl-D-glucosamine 1-phosphate + proton + UTP -> Diphosphate + UDP-N-acetyl-alpha-D-glucosamine(2-)  (cytosol)
   Genes: 720556.3.4095_5_4.peg
   MetaNetX MNXR105033

3. UDP-N-acetylglucosamine 2-epimerase, EC 5.1.3.14
   UDP-N-acetyl-alpha-D-glucosamine(2-) <-> UDP-N-acetyl-D-mannosamine  (cytosol)
   Genes: WP_003326696.1 or BATRDET1_RS16245
   MetaNetX MNXR55976

4. beta-1,4-N-acetylmannosaminyltransferase, EC 2.4.1.187
   UDP-N-acetyl-D-mannosamine + Undecaprenyl diphospho N-acetyl-glucosamine <-> N-Acetyl-beta-D-mannosaminyl-1,4-N-acetyl-D- glucosaminyldiphosphoundecaprenol + proton + UDP  (cytosol)
   Genes: BATRDET1_RS02365 or WP_003326686.1 or BATRDET1_RS16210
   MetaNetX MNXR71097

5. UDP-N-acetyl-D-glucosamine 2-epimerase (Hydrolysis), EC 3.2.1.183, 5.1.3.14, 5.1.3.7
   Water + UDP-N-acetyl-alpha-D-glucosamine(2-) <-> N-acetyl-D-mannosamine + proton + UDP  (cytosol)
   Genes: WP_003326696.1 or BATRDET1_RS16245
   KEGG R00414; MetaNetX MNXR105025

6. N-acetylneuraminate synthase, EC 2.5.1.56, 4.1.3.19
   N-acetyl-D-mannosamine + Water + Phosphoenolpyruvate -> N-acetylneuraminate + hydrogenphosphate  (cytosol)
   Genes: BATRDET1_RS03450 or WP_003324954.1
   MetaNetX MNXR26433

7. UDP-N-Acetylglucosamine 4-Epimerase, EC 5.1.3.7
   UDP-N-acetyl-alpha-D-glucosamine(2-) <-> UDP-N-acetyl-D-galactosamine(2-)  (cytosol)
   Genes: BATRDET1_RS17470 or BATRDET1_RS03475 or BATRDET1_RS01165 or WP_003326317.1
   MetaNetX MNXR55978

8. UDP-N-acetylglucosamine 1-carboxyvinyltransferase (EC 2.5.1.7)
   Phosphoenolpyruvate + UDP-N-acetyl-alpha-D-glucosamine(2-) <-> hydrogenphosphate + UDP-N-acetyl-3-O-(1-carboxyvinyl)-D-glucosamine  (cytosol)
   Genes: BATRDET1_RS03190 or BATRDET1_RS03360 or murA [WP_003326563.1] or AAHT65_RS04425 [WP_003326527.1]
   MetaNetX MNXR55980

9. N-Acetylneuraminate 9-Phosphate Pyruvate-Lyase (Pyruvate-Phosphorylating), EC 2.5.1.57
   N-acetyl-D-mannosamine 6-phosphate(2-) + Water + Phosphoenolpyruvate -> N-Acetylneuraminate 9-phosphate + hydrogenphosphate  (cytosol)
   Genes: WP_003324954.1
   MetaNetX MNXR95288

10. N-Acetylglucosamine-6-Phosphate Deacetylase, EC 3.5.1.25
   N-acetyl-D-glucosamine 6-phosphate(2-) + Water -> Acetate + D-Glucosamine 6-phosphate  (cytosol)
   Genes: BATRDET1_RS16560 or WP_003326767.1
   Rhea 22939; KEGG R02059; MetaNetX MNXR95528

11. Glucosamine-6-Phosphate Deaminase, EC 3.5.99.6
   D-Glucosamine 6-phosphate + Water -> D-Fructose 6-phosphate + Ammonium  (cytosol)
   Genes: WP_003327947.1 or WP_003326766.1 or BATRDET1_RS02265 or BATRDET1_RS16555
   Rhea 12175; KEGG R00765; MetaNetX MNXR99905

12. Glutamine-Fructose-6-Phosphate Transaminase, EC 2.6.1.16
   D-Fructose 6-phosphate + L-glutamine -> D-Glucosamine 6-phosphate + L-glutamate  (cytosol)
   Genes: 720556.3.3636.peg or 720556.3.3643.peg
   MetaNetX MNXR100107

13. Hexosaminidase, EC 3.2.1.52
   N,N-diacetylchitobiose + Water <-> 2 N-acetyl-D-glucosamine  (cytosol)
   Genes: BATRDET1_RS17330
   MetaNetX MNXR5635

14. CDPglucose 4,6-hydro-lyase, EC 4.2.1.45
   CDPglucose -> CDP-4-dehydro-6-deoxy-D-glucose + Water  (cytosol)
   Genes: BATRDET1_RS04485 or (BATRDET1_RS17770 or WP_013390703.1)
   MetaNetX MNXR15051

15. UDPglucosamine 4-epimerase
   UDP-glucosamine <-> UDP-galactosamine  (cytosol)
   Genes: BATRDET1_RS17470 or WP_003326317.1 or BATRDET1_RS01165 or BATRDET1_RS03475

Subsystem: Aminosugar metabolism